Oxidative phosphorylation in Brevundimonas bacteroides DSM 4726
Subsystem of AGORA 1.03 Brevundimonas bacteroides DSM 4726, a genome-scale metabolic model of Brevundimonas bacteroides DSM 4726. It holds 3 reactions and 5 genes.

1. cytochrome-c oxidase (2 protons) (CYO1b)
   2 Ferrocytochrome C + 2 H+ + 0.5 O2 → 2 Ferricytochrome c + H2O  (cytosol)
   Genes: g.240103.CDS.2742 or (g.240103.CDS.2102 or g.240103.CDS.2922) or g.240103.CDS.2201

2. cytochrome-c oxidase (H+/e- = 2) (CYOO3), EC 1.9.3.1
   2 Ferrocytochrome C [cytosol] + 6 H+ [cytosol] + 0.5 O2 [cytosol] → 2 Ferricytochrome c [cytosol] + H2O [cytosol] + 4 H+ [extracellular space]
   Genes: g.240103.CDS.2742 and unknown gene and g.240103.CDS.2201 and (g.240103.CDS.2102 or g.240103.CDS.2922)

3. Inorganic Diphosphatase (PPA), EC 3.6.1.1
   H2O + Diphosphate → H+ + 2 phosphate  (cytosol)
   Genes: g.240103.CDS.2534